One subsystem of akk_GCF_018847135.1 (Zhangjyfree/fast-mic-manuscript), a genome-scale metabolic model of an organism or community that the file does not name: 7 reactions and 1 gene.

1. fumarate reductase, EC 1.3.5.1
   Fumarate + Menaquinol 8 → Succinate + Menaquinone 8  (cytosol)
   Genes: NZ_CP072025_1_1238

2. fumarate reductase complex (i.e. FRD, involved in anaerobic respiration, repressed in aerobic respiration), EC 1.3.5.1
   Succinate + Ubiquinone-8 → Fumarate + Ubiquinol-8  (cytosol)
   Genes: NZ_CP072025_1_1238

3. fumarate reductase, EC 1.3.5.1
   Fumarate + 2-Demethylmenaquinol 8 → Succinate + 2-Demethylmenaquinone 8  (cytosol)
   Genes: NZ_CP072025_1_1238

4. Succinic dehydrogenase, EC 1.3.5.1
   Succinate + Ubiquinone-6 → Fumarate + Ubiquinol-6  (cytosol)
   Genes: NZ_CP072025_1_1238

5. fumarate reductase, EC 1.3.5.1
   Fumarate + Menaquinol6 → Succinate + Menaquinone6  (cytosol)
   Genes: NZ_CP072025_1_1238

6. succinate dehydrogenase (menaquinol 7:0 proton), EC 1.3.5.1
   Fumarate [cytosol] + mql7 [extracellular space] ⇌ Succinate [cytosol] + Menaquinone 7 [extracellular space]
   Genes: NZ_CP072025_1_1238

7. succinate dehydrogenase (methylmenaquinol 7: 0proton), EC 1.3.5.1
   Fumarate [cytosol] + methymenaquinol 7 [extracellular space] → Succinate [cytosol] + methylmenaquinone 7 [extracellular space]
   Genes: NZ_CP072025_1_1238

Subsystem: succinate to plastoquinol oxidase